1170318.3 (emmamglass/ProbioticsAndWomensHealth): Sphingolipid metabolism
Organism: Cutibacterium avidum 44067
4 reactions and 6 genes.
The model file names no subsystems; reactions are grouped by the subsystem or pathway that their identifiers have in BiGG, VMH, KEGG or MetaCyc, so a group may be only a fragment of its pathway.
Gene identifiers with a prefix, such as nfr:ERS450000_03561, appear to be sequence matches in KEGG and can belong to other species.

- Ceramide + H2O <-> Sphingoid + Fatty acid in the cytosol. N-Acylsphingosine amidohydrolase (EC 3.5.1.23), encoded by nfr:ERS450000_03561.
- UDP-glucose + Ceramide <-> Glucocerebroside + UDP in the cytosol. UDPglucose:N-acylsphingosine D-glucosyltransferase (EC 2.4.1.80), encoded by talb:FTW19_20445.
- LacCer + H2O <-> alpha-D-Galactose + Glucocerebroside in the cytosol. R06099 (EC 3.2.1.23), encoded by ttm:Tthe_1930 or pra:PALO_02445.
- Sulfatide + H2O <-> Cerebroside + Sulfate + H+ in the cytosol. Sulfatide sulfohydrolase (EC 3.1.6.1, 3.1.6.8), encoded by bcv:Bcav_1300 or salf:SMD44_02010.